agita_genomic (mishakula-group/Dechloromonas_agitata_GSM): Pantothenate and CoA biosynthesis
Organism: an organism or community that the file does not name
9 reactions and 10 genes.
The model file names no subsystems; reactions are grouped by the subsystem or pathway that their identifiers have in BiGG, VMH, KEGG or MetaCyc, so a group may be only a fragment of its pathway.

reaction | equation | compartment | EC | gene rule | PMID
APNPT: ATP:pantothenate 4'-phosphotransferase | ATP-c0 + Pantetheine-c0 → ADP-c0 + H+-c0 + Phosphopantetheine-c0 | cytosol | 2.7.1.33 | NZ_KI912532_1_1325754_1326461 | -
rxn00003_c0: pyruvate:pyruvate acetaldehydetransferase (decarboxylating) | H+-c0 + 2 Pyruvate-c0 → CO2-c0 + ALCTT | cytosol | 2.2.1.6, 4.1.3.18 | (NZ_KI912532_1_2337669_2335999 or NZ_KI912532_1_3446286_3444598) and NZ_KI912532_1_3444569_3444081 | -
rxn02186_c0: 2,3-Dihydroxy-3-methylbutanoate:NADP+ oxidoreductase (isomerizing) | ALCTT + H+-c0 + NADPH-c0 → 2,3-Dihydroxy-isovalerate + NADP-c0 | cytosol | 1.1.1.86, 1.1.1.89 | NZ_KI912532_1_3444052_3443039 | -
rxn00898_c0: 2,3-Dihydroxy-3-methylbutanoate hydro-lyase | 2,3-Dihydroxy-isovalerate → 3-Methyl-2-oxobutanoate-c0 + H2O-c0 | cytosol | 4.2.1.9 | NZ_KI912532_1_537018_535171 | -
2DHPFALDL: 2-dehydropantoate formaldehyde-lyase (3-methyl-2-oxobutanoate-forming) | 3-Methyl-2-oxobutanoate-c0 + Formaldehyde-c0 → 2-Dehydropantoate-c0 | cytosol | 2.1.2.11 | NZ_KI912532_1_3530052_3530861 | -
ALDD22x: 3-aminopropanal:NAD+ oxidoreductase | beta-Alanine-c0 + 2 H+-c0 + NADH-c0 ⇌ 3-Aminopropanal-c0 + H2O-c0 + NAD-c0 | cytosol | 1.2.1.5 | NZ_KI912532_1_1338042_1336603 or NZ_KI912532_1_1972421_1970919 | -
rxn06023_c0: CoA:apo-[acyl-carrier-protein] pantetheinephosphotransferase | apo-ACP + CoA-c0 ⇌ ACP-c0 + H+-c0 + Adenosine 3-5-bisphosphate-c0 | cytosol | 2.7.8.7 | - | -
APCPT: ATP:pantothenate 4'-phosphotransferase | N-Pantothenoylcysteine-c0 + ATP-c0 → (R)-4'-Phosphopantothenoyl-L-cysteine-c0 + ADP-c0 + H+-c0 | cytosol | 2.7.1.33 | NZ_KI912532_1_1325754_1326461 | -
rxn16218_c0: (R)-4-phosphopantoate:beta-alanine ligase (AMP-forming) | beta-Alanine-c0 + ATP-c0 + (2R)-2-hydroxy-3,3-dimethyl-4-(phosphonatooxy)butanoate → 4-phosphopantothenate-c0 + AMP-c0 + 2 H+-c0 + PPi-c0 | cytosol | 6.3.2.36 | NZ_KI912532_1_3530923_3531744 | -

Genes: NZ_KI912532_1_2337669_2335999, NZ_KI912532_1_3446286_3444598, NZ_KI912532_1_3444569_3444081, NZ_KI912532_1_1338042_1336603, NZ_KI912532_1_1972421_1970919, NZ_KI912532_1_537018_535171, NZ_KI912532_1_3530052_3530861, NZ_KI912532_1_1325754_1326461, NZ_KI912532_1_3444052_3443039, NZ_KI912532_1_3530923_3531744